One subsystem of EMBL GEMs Syntrophus aciditrophicus SB, a genome-scale metabolic model of Syntrophus aciditrophicus SB: 3 reactions and 2 genes.
The model file names no subsystems; reactions are grouped by the subsystem or pathway that their identifiers have in BiGG, VMH, KEGG or MetaCyc, so a group may be only a fragment of its pathway.

reaction | equation | compartment | EC | gene rule | PMID
ACP1 FMN | FMN + H2O → Phosphate + Riboflavin | cytosol | 3.1.3.2 | WP_011417759.1 | -
GTP cyclohydrolase II | GTP + 3 H2O → Formate + 2 H+ + Diphosphate + 2 5 Diamino 6 hydroxy 4 5 phosphoribosylamino pyrimidine | cytosol | - | - | -
Diaminohydroxyphosphoribosylaminopyrimidine deaminase | H+ + H2O + 2 5 Diamino 6 hydroxy 4 5 phosphoribosylamino pyrimidine → 5-Amino-6-(5'-phosphoribosylamino)uracil + Ammonium | cytosol | - | WP_011418241.1 | -

Genes: WP_011417759.1, WP_011418241.1

Subsystem: Riboflavin metabolism